Fatty acid degradation in Escherichia coli O6:H1 (strain CFT073 / ATCC 700928 / UPEC)
Subsystem of Path2Models BMID000000141727, a genome-scale metabolic model of Escherichia coli O6:H1 (strain CFT073 / ATCC 700928 / UPEC). It holds 34 reactions and 18 genes.
The model assigns no subsystems; reactions are grouped by the KEGG pathway of their KEGG reaction, so a group may be only a fragment of its pathway. Arrows are two-way because the pipeline did not curate directions.

- H(+) + palmitoyl-CoA + FAD ⇌ H(+) + FADH2 + (E)-hexadec-2-enoyl-CoA in the intracellular. Palmitoyl-CoA:oxygen 2-oxidoreductase (EC 1.3.3.6, 1.3.8.7, 1.3.8.8, 1.3.8.9, 1.3.99.-, 1.3.99.13, 1.3.99.3), encoded by c0371.
- H2O + (E)-hexadec-2-enoyl-CoA ⇌ (S)-3-hydroxypalmitoyl-CoA in the intracellular. (S)-3-Hydroxyhexadecanoyl-CoA hydro-lyase (EC 4.2.1.17, 4.2.1.74), encoded by c2886 or c4793.
- H(+) + NADH(2-) + 3-oxopalmitoyl-CoA(4-) ⇌ NAD(+) + (S)-3-hydroxypalmitoyl-CoA in the intracellular. (S)-3-Hydroxyhexadecanoyl-CoA:NAD+ oxidoreductase (EC 1.1.1.211, 1.1.1.35), encoded by c2886 or c4793.
- H(+) + NADH(2-) + acetoacetyl-CoA(4-) ⇌ (S)-3-hydroxybutanoyl-CoA(4-) + NAD(+) in the intracellular. (S)-3-Hydroxybutanoyl-CoA:NAD+ oxidoreductase (EC 1.1.1.157, 1.1.1.211, 1.1.1.35), encoded by c2886 or c4793 or c2467.
- H2O + crotonoyl-CoA(4-) ⇌ (S)-3-hydroxybutanoyl-CoA(4-) in the intracellular. (S)-3-Hydroxybutanoyl-CoA hydro-lyase (EC 4.2.1.-, 4.2.1.116, 4.2.1.17, 4.2.1.55), encoded by c2886 or c4793.
- (R)-3-hydroxybutanoyl-CoA(4-) ⇌ (S)-3-hydroxybutanoyl-CoA(4-) in the intracellular. (S)-3-Hydroxybutanoyl-CoA 3-epimerase (EC 5.1.2.3), encoded by c2886 or c4793.
- H(+) + NADH(2-) + 3-oxohexanoyl-CoA ⇌ (S)-3-hydroxyhexanoyl-CoA + NAD(+) in the intracellular. (S)-hydroxyhexanoyl-CoA:NAD+ oxidoreductase (EC 1.1.1.211, 1.1.1.35), encoded by c2886 or c4793.
- H2O + trans-hex-2-enoyl-CoA ⇌ (S)-3-hydroxyhexanoyl-CoA in the intracellular. (S)-Hydroxyhexanoyl-CoA hydro-lyase (EC 4.2.1.-, 4.2.1.17, 4.2.1.74), encoded by c2886 or c4793.
- H(+) + NADH(2-) + 3-oxooctanoyl-CoA ⇌ (S)-3-hydroxyoctanoyl-CoA + NAD(+) in the intracellular. (S)-hydroxyoctanoyl-CoA:NAD+ oxidoreductase (EC 1.1.1.211, 1.1.1.35), encoded by c2886 or c4793.
- H2O + trans-oct-2-enoyl-CoA ⇌ (S)-3-hydroxyoctanoyl-CoA in the intracellular. (S)-Hydroxyoctanoyl-CoA hydro-lyase (EC 4.2.1.17, 4.2.1.74), encoded by c2886 or c4793.
- H(+) + NADH(2-) + 3-oxodecanoyl-CoA ⇌ (S)-3-hydroxydecanoyl-CoA + NAD(+) in the intracellular. (S)-hydroxydecanoyl-CoA:NAD+ oxidoreductase (EC 1.1.1.211, 1.1.1.35), encoded by c2886 or c4793.
- H2O + trans-dec-2-enoyl-CoA ⇌ (S)-3-hydroxydecanoyl-CoA in the intracellular. (S)-Hydroxydecanoyl-CoA hydro-lyase (EC 4.2.1.17, 4.2.1.74), encoded by c2886 or c4793.
- H(+) + NADH(2-) + 3-oxolauroyl-CoA ⇌ (S)-3-hydroxylauroyl-CoA + NAD(+) in the intracellular. (S)-3-hydroxydodecanoyl-CoA:NAD+ oxidoreductase (EC 1.1.1.211, 1.1.1.35), encoded by c2886 or c4793.
- H2O + trans-dodec-2-enoyl-CoA(4-) ⇌ (S)-3-hydroxylauroyl-CoA in the intracellular. (S)-3-Hydroxydodecanoyl-CoA hydro-lyase (EC 4.2.1.17, 4.2.1.74), encoded by c2886 or c4793.
- H(+) + NADH(2-) + aldehyde ⇌ NAD(+) + a primary alcohol in the intracellular. primary_alcohol:NAD+ oxidoreductase (EC 1.1.1.1, 1.1.1.71), encoded by c0465 or c1705 or c1911 or c4410 or MetaCyc_C1911_MONOMER or MetaCyc_C0465_MONOMER or MetaCyc_C4410_MONOMER.
- H(+) + NADH(2-) + 3-oxotetradecanoyl-CoA ⇌ (S)-3-hydroxytetradecanoyl-CoA + NAD(+) in the intracellular. (S)-3-Hydroxytetradecanoyl-CoA:NAD+ oxidoreductase (EC 1.1.1.211, 1.1.1.35), encoded by c2886 or c4793.
- H2O + trans-tetradec-2-enoyl-CoA ⇌ (S)-3-hydroxytetradecanoyl-CoA in the intracellular. (S)-3-Hydroxytetradecanoyl-CoA hydro-lyase (EC 4.2.1.17, 4.2.1.74), encoded by c2886 or c4793.
- H(+) + 2 a reduced rubredoxin + NAD(+) ⇌ NADH(2-) + 2 an oxidized rubredoxin in the intracellular. rubredoxin:NAD+ oxidoreductase (EC 1.18.1.1, 1.18.1.3, 1.18.1.4), encoded by MetaCyc_C3267_MONOMER.
- H(+) + FADH2 + trans-dec-2-enoyl-CoA ⇌ H(+) + decanoyl-CoA + FAD in the intracellular. Decanoyl-CoA:(acceptor) 2,3-oxidoreductase (EC 1.3.3.6, 1.3.8.7, 1.3.8.8, 1.3.99.-, 1.3.99.13, 1.3.99.3), encoded by c0371.
- CoA + 3-oxolauroyl-CoA ⇌ acetyl-CoA(4-) + decanoyl-CoA in the intracellular. Decanoyl-CoA:acetyl-CoA C-acyltransferase (EC 2.3.1.155, 2.3.1.16, 2.3.1.9), encoded by c2887 or c4792.
- CoA + 3-oxohexanoyl-CoA ⇌ acetyl-CoA(4-) + butanoyl-CoA in the intracellular. butanoyl-CoA:acetyl-CoA C-butanoyltransferase (EC 2.3.1.155, 2.3.1.16, 2.3.1.9), encoded by c2767 or c3441 or c2887 or c4792.
- CoA + 3-oxooctanoyl-CoA ⇌ acetyl-CoA(4-) + hexanoyl-CoA in the intracellular. Hexanoyl-CoA:acetyl-CoA C-acyltransferase (EC 2.3.1.155, 2.3.1.16, 2.3.1.9), encoded by c2887 or c4792.
- CoA + 3-oxodecanoyl-CoA ⇌ acetyl-CoA(4-) + octanoyl-CoA(4-) in the intracellular. Octanoyl-CoA:acetyl-CoA C-acyltransferase (EC 2.3.1.155, 2.3.1.16, 2.3.1.9), encoded by c2887 or c4792.
- CoA + 3-oxotetradecanoyl-CoA ⇌ acetyl-CoA(4-) + lauroyl-CoA(4-) in the intracellular. Lauroyl-CoA:acetyl-CoA C-acyltransferase (EC 2.3.1.155, 2.3.1.16, 2.3.1.9), encoded by c2887 or c4792.
- CoA + 3-oxopalmitoyl-CoA(4-) ⇌ acetyl-CoA(4-) + myristoyl-CoA(4-) in the intracellular. myristoyl-CoA:acetylCoA C-myristoyltransferase (EC 2.3.1.155, 2.3.1.16, 2.3.1.9), encoded by c2887 or c4792.
- CoA + acetoacetyl-CoA(4-) ⇌ 2 acetyl-CoA(4-) in the intracellular. Acetyl-CoA:acetyl-CoA C-acetyltransferase (EC 2.3.1.16, 2.3.1.9), encoded by c2767 or c3441.
- H(+) + myristoyl-CoA(4-) + FAD ⇌ H(+) + FADH2 + trans-tetradec-2-enoyl-CoA in the intracellular. Tetradecanoyl-CoA:(acceptor) 2,3-oxidoreductase (EC 1.3.3.6, 1.3.8.7, 1.3.8.8, 1.3.8.9, 1.3.99.-, 1.3.99.13, 1.3.99.3), encoded by c0371.
- H(+) + lauroyl-CoA(4-) + FAD ⇌ H(+) + FADH2 + trans-dodec-2-enoyl-CoA(4-) in the intracellular. Lauroyl-CoA:(acceptor) 2,3-oxidoreductase (EC 1.3.3.6, 1.3.8.7, 1.3.8.8, 1.3.99.-, 1.3.99.13, 1.3.99.3), encoded by c0371.
- H(+) + octanoyl-CoA(4-) + FAD ⇌ H(+) + FADH2 + trans-oct-2-enoyl-CoA in the intracellular. Octanoyl-CoA:oxygen 2-oxidoreductase (EC 1.3.3.6, 1.3.8.7, 1.3.8.8, 1.3.99.-, 1.3.99.13, 1.3.99.3), encoded by c0371.
- H(+) + FADH2 + trans-hex-2-enoyl-CoA ⇌ H(+) + hexanoyl-CoA + FAD in the intracellular. Hexanoyl-CoA:(acceptor) 2,3-oxidoreductase (EC 1.3.3.6, 1.3.8.1, 1.3.8.7, 1.3.8.8, 1.3.99.-, 1.3.99.13, 1.3.99.2, 1.3.99.3), encoded by c0371.
- H(+) + crotonoyl-CoA(4-) + FADH2 ⇌ H(+) + butanoyl-CoA + FAD in the intracellular. Butanoyl-CoA:oxygen 2-oxidoreductase (EC 1.3.3.6, 1.3.8.1, 1.3.8.7, 1.3.99.-, 1.3.99.2, 1.3.99.3), encoded by c0371.
- ATP + oleate + holo-[acyl-carrier protein] ⇌ diphosphate(3-) + AMP + acyl-[acyl-carrier protein] in the intracellular. Long-chain-fatty-acid:[acyl-carrier-protein] ligase (AMP-forming) (EC 6.2.1.20), encoded by c3431.
- diphosphate(3-) + AMP + palmitoyl-CoA ⇌ palmitate + CoA + ATP in the intracellular. Palmitate:CoA ligase (AMP-forming) (EC 6.2.1.12, 6.2.1.3), encoded by c2209.
- trans,cis-Lauro-2,6-dienoyl-CoA ⇌ cis,cis-3,6-Dodecadienoyl-CoA in the intracellular. cis,cis-3,6-Dodecadienoyl-CoA delta3-cis-delta2-trans-isomerase (EC 5.3.3.8), encoded by c2886 or c4793.

Genes: c0371, c2886, c4793, c2467, c3431, c2767, c3441, c2887, c4792, c0465, c1705, c1911, c4410, MetaCyc_C1911_MONOMER, MetaCyc_C0465_MONOMER, MetaCyc_C4410_MONOMER, c2209, MetaCyc_C3267_MONOMER